One subsystem of all_models_refined (auz107/DS_Lab), a genome-scale metabolic model of Mus musculus: 78 reactions and 12 genes.

1. Acgagbside hs intracellular transport
   Alpha GalNAc globoside (homo sapiens) [cytosol] <=> Alpha GalNAc globoside (homo sapiens) [Golgi apparatus]

2. Blood group intracellular transport
   Type IIIA glycolipid [Golgi apparatus] <=> Type IIIA glycolipid [cytosol]

3. Blood group intracellular transport
   Type IIIAb [Golgi apparatus] <=> Type IIIAb [cytosol]

4. N-acetyl-galactosamine intracellular transport
   N-Acetyl-D-galactosamine [Golgi apparatus] <=> N-Acetyl-D-galactosamine [cytosol]

5. Acgbgbside hs intracellular transport
   Beta GalNAc globoside (homo sapiens) [cytosol] <=> Beta GalNAc globoside (homo sapiens) [Golgi apparatus]

6. Acn13acngalgbside hs intracellular transport
   Sialyl (1,3) sialyl (2,6) galactosylgloboside (homo sapiens) [cytosol] <=> Sialyl (1,3) sialyl (2,6) galactosylgloboside (homo sapiens) [Golgi apparatus]

7. Acn23acngalgbside intracellular transport
   Sialyl (2,3) sialyl (2,6) galactosylgloboside (homo sapiens) [cytosol] <=> Sialyl (2,3) sialyl (2,6) galactosylgloboside (homo sapiens) [Golgi apparatus]

8. Blood group intracellular transport
   3',8'-LD1 [Golgi apparatus] <=> 3',8'-LD1 [cytosol]

9. Acnacngalgbside hs intracellular transport
   Disialyl galactosylgloboside (homo sapiens) [cytosol] <=> Disialyl galactosylgloboside (homo sapiens) [Golgi apparatus]

10. Blood group intracellular transport
   VI3NeuAc-nLc6Cer [Golgi apparatus] <=> VI3NeuAc-nLc6Cer [cytosol]

11. Acetate transport, Golgi apparatus
   Acetate [cytosol] <=> Acetate [Golgi apparatus]

12. Ceramide transport protein
   Ceramide (homo sapiens) [cytosol] <=> Ceramide (homo sapiens) [Golgi apparatus]
   Genes: Cert1

13. Ceramide transport protein
   Glucocerebroside (homo sapiens) [cytosol] <=> Glucocerebroside (homo sapiens) [Golgi apparatus]
   Genes: Cert1

14. Choline phosphate intracellular transport
   Choline phosphate C5H13NO4P [cytosol] <=> Choline phosphate C5H13NO4P [Golgi apparatus]

15. Choline intracellular transport
   Choline C5H14NO [Golgi apparatus] <=> Choline C5H14NO [cytosol]

16. Cholesterol efflux (ATP depedent), golgi
   ATP C10H12N5O13P3 [cytosol] + H2O [cytosol] + Chsterol c [Golgi apparatus] => ADP C10H12N5O10P2 [cytosol] + Chsterol c [cytosol] + H+ [cytosol] + Phosphate [cytosol]
   Genes: Abca1

17. CMP-Sia Golgi transport via CMP antiport
   CMP-N-acetylneuraminate [cytosol] + CMP C9H12N3O8P [Golgi apparatus] <=> CMP C9H12N3O8P [cytosol] + CMP-N-acetylneuraminate [Golgi apparatus]
   Genes: Slc35a1

18. CO2 Golgi transport
   CO2 [cytosol] <=> CO2 [Golgi apparatus]

19. CoA transport in Golgi via diffusion
   CoA [cytosol] <=> CoA [Golgi apparatus]

20. Digalsgalside hs intracellular transport
   Digalactosylceramidesulfate [cytosol] <=> Digalactosylceramidesulfate [Golgi apparatus]

21. Digalside hs intracellular transport
   Digalactosylceramide [cytosol] <=> Digalactosylceramide [Golgi apparatus]

22. F1alpha transport (from golgi to lysosome)
   F1alpha [Golgi apparatus] <=> F1alpha [lysosome]

23. Blood group intracellular transport
   III3Fuc-nLc6Cer [Golgi apparatus] <=> III3Fuc-nLc6Cer [cytosol]

24. Blood group intracellular transport
   Lea glycolipid [Golgi apparatus] <=> Lea glycolipid [cytosol]

25. Blood group intracellular transport
   (Gal)2 (GalNAc)1 (Glc)1 (GlcNAc)1 (LFuc)2 (Cer)1 [Golgi apparatus] <=> (Gal)2 (GalNAc)1 (Glc)1 (GlcNAc)1 (LFuc)2 (Cer)1 [cytosol]

26. Blood group intracellular transport
   IV3-a-NeuAc,III3-a-Fuc-nLc4Cer [Golgi apparatus] <=> IV3-a-NeuAc,III3-a-Fuc-nLc4Cer [cytosol]

27. Blood group intracellular transport
   IV3-a-Neu5Ac,III4-a-Fuc-Lc4Cer [Golgi apparatus] <=> IV3-a-Neu5Ac,III4-a-Fuc-Lc4Cer [cytosol]

28. Blood group intracellular transport
   Ley glycolipid [Golgi apparatus] <=> Ley glycolipid [cytosol]

29. Blood group intracellular transport
   V3Fuc,III3Fuc-nLc6Cer [Golgi apparatus] <=> V3Fuc,III3Fuc-nLc6Cer [cytosol]

30. Blood group intracellular transport
   (Gal)4 (Glc)1 (GlcNAc)3 (LFuc)3 (Cer)1 [Golgi apparatus] <=> (Gal)4 (Glc)1 (GlcNAc)3 (LFuc)3 (Cer)1 [cytosol]

31. Blood group intracellular transport
   (Gal)3 (Glc)1 (GlcNAc)2 (LFuc)3 (Cer)1 [Golgi apparatus] <=> (Gal)3 (Glc)1 (GlcNAc)2 (LFuc)3 (Cer)1 [cytosol]

32. Blood group intracellular transport
   Leb glycolipid [Golgi apparatus] <=> Leb glycolipid [cytosol]

33. Blood group intracellular transport
   Lacto-N-fucopentaosyl III ceramide [Golgi apparatus] <=> Lacto-N-fucopentaosyl III ceramide [cytosol]

34. Blood group intracellular transport
   (Gal)3 (Glc)1 (GlcNAc)1 (LFuc)2 (Cer)1 [Golgi apparatus] <=> (Gal)3 (Glc)1 (GlcNAc)1 (LFuc)2 (Cer)1 [cytosol]

35. Fucgalgbside hs intracellular transport
   Fucosyl galactosylgloboside (homo sapiens) [cytosol] <=> Fucosyl galactosylgloboside (homo sapiens) [Golgi apparatus]

36. Galacglcgalgbside hs intracellular transport
   Gal-GlcNAc-Gal globoside (homo sapiens) [cytosol] <=> Gal-GlcNAc-Gal globoside (homo sapiens) [Golgi apparatus]

37. Blood group intracellular transport
   (Gal)3 (Glc)1 (GlcNAc)1 (LFuc)1 (Cer)1 [Golgi apparatus] <=> (Gal)3 (Glc)1 (GlcNAc)1 (LFuc)1 (Cer)1 [cytosol]

38. Blood group intracellular transport
   (Gal)4 (Glc)1 (GlcNAc)2 (LFuc)1 (Cer)1 [Golgi apparatus] <=> (Gal)4 (Glc)1 (GlcNAc)2 (LFuc)1 (Cer)1 [cytosol]

39. Blood group intracellular transport
   (Gal)6 (Glc)1 (GlcNAc)3 (LFuc)2 (Cer)1 [Golgi apparatus] <=> (Gal)6 (Glc)1 (GlcNAc)3 (LFuc)2 (Cer)1 [cytosol]

40. Galgalgalthcrm hs intracellular transport
   Gal-Gal-Gal-Gal-Gal-Glc-Cer (homo sapiens) [cytosol] <=> Gal-Gal-Gal-Gal-Gal-Glc-Cer (homo sapiens) [Golgi apparatus]

41. Galgluside hs intracellular transport
   Galactosyl glucosyl ceramide [cytosol] <=> Galactosyl glucosyl ceramide [Golgi apparatus]

42. Galactocerebroside intracellular transport
   Galactocerebroside (homo sapiens) [cytosol] <=> Galactocerebroside (homo sapiens) [Golgi apparatus]

43. Gd1b2 hs intracellular transport
   GD1beta (homo sapiens) [cytosol] <=> GD1beta (homo sapiens) [Golgi apparatus]

44. Gd1c hs  intracellular transport
   GD1c (homo sapiens) [cytosol] <=> GD1c (homo sapiens) [Golgi apparatus]

45. GDP intracellular transport
   GDP C10H12N5O11P2 [cytosol] <=> GDP C10H12N5O11P2 [Golgi apparatus]

46. Glucose transport, Golgi apparatus
   D-Glucose [cytosol] <=> D-Glucose [Golgi apparatus]
   Genes: Slc2a1

47. Gp1calpha hs intracellular transport
   GP1c alpha (homo sapiens) [cytosol] <=> GP1c alpha (homo sapiens) [Golgi apparatus]

48. Gp1c hs intracellular transport
   GP1c (homo sapiens) [cytosol] <=> GP1c (homo sapiens) [Golgi apparatus]

49. Gq1balpha hs intracellular transport
   GQ1balpha (homo sapiens) [cytosol] <=> GQ1balpha (homo sapiens) [Golgi apparatus]

50. Gq1b hs intracellular transport
   GQ1b (homo sapiens) [cytosol] <=> GQ1b (homo sapiens) [Golgi apparatus]

51. Gt1a hs intracellular transport
   GT1a (homo sapiens) [cytosol] <=> GT1a (homo sapiens) [Golgi apparatus]

52. H2O transport, Golgi apparatus
   H2O [cytosol] <=> H2O [Golgi apparatus]

53. Proton transport, Golgi
   H+ [Golgi apparatus] <=> H+ [cytosol]

54. Potassium transport  via proton antiport
   Potassium [cytosol] + H+ [Golgi apparatus] <=> H+ [cytosol] + Potassium [Golgi apparatus]
   Genes: (Slc9a7) or (Slc9a8)

55. Mannose efflux from Golgi apparatus
   D-Mannose [Golgi apparatus] => D-Mannose [cytosol]

56. Sodium proton antiporter (H:NA is 1:1)
   Sodium [cytosol] + H+ [Golgi apparatus] <=> H+ [cytosol] + Sodium [Golgi apparatus]
   Genes: (Slc9a7) or (Slc9a8)

57. Oagd3 hs intracellular transport
   9-O-Acetylated GD3 (homo sapiens) [cytosol] <=> 9-O-Acetylated GD3 (homo sapiens) [Golgi apparatus]

58. Oagt3 hs intracellular transport
   9-O-Acetylated GT3 (homo sapiens) [cytosol] <=> 9-O-Acetylated GT3 (homo sapiens) [Golgi apparatus]

59. 3'-Phosphoadenylyl sufate Golgi transport
   3'-Phosphoadenylyl sulfate [cytosol] <=> 3'-Phosphoadenylyl sulfate [Golgi apparatus]
   Genes: Slc35b2

60. Adenosine 3',5'-bisphosphate Golgi transport
   Adenosine 3',5'-bisphosphate [Golgi apparatus] => Adenosine 3',5'-bisphosphate [cytosol]

61. Phosphatidate scramblase
   Phosphatidic acid (homo sapiens) [cytosol] <=> Phosphatidic acid (homo sapiens) [Golgi apparatus]

62. Phosphatidylcholine scramblase
   Phosphatidylcholine (homo sapiens) [cytosol] <=> Phosphatidylcholine (homo sapiens) [Golgi apparatus]

63. Phosphatidylethanolamine scramblase
   Phosphatidylethanolamine (homo sapiens) [cytosol] <=> Phosphatidylethanolamine (homo sapiens) [Golgi apparatus]

64. Phosphate transport, Golgi apparatus
   Phosphate [Golgi apparatus] => Phosphate [cytosol]

65. Phosphatidylserine scramblase
   Phosphatidylserine (homo sapiens) [cytosol] <=> Phosphatidylserine (homo sapiens) [Golgi apparatus]

66. Sgalside hs intracellular transport
   Sulfatide galactocerebroside (homo sapiens) [cytosol] <=> Sulfatide galactocerebroside (homo sapiens) [Golgi apparatus]

67. Sphingomyelin intracellular transport
   Sphingomyelin (homo sapiens) [cytosol] <=> Sphingomyelin (homo sapiens) [Golgi apparatus]

68. Ser_FSLASH_Thrtg
   Ser/Thr [Golgi apparatus] <=> Ser/Thr [lysosome]

69. UDPgalactose transport  Golgi apparatus
   UDPgalactose [cytosol] => UDPgalactose [Golgi apparatus]

70. UDP-Gal Golgi transport via CMP antiport
   UDPgalactose [cytosol] + UMP C9H11N2O9P [Golgi apparatus] <=> UMP C9H11N2O9P [cytosol] + UDPgalactose [Golgi apparatus]
   Genes: Slc35a2

71. UDPGlcA Golgi transport via UMP antiport
   UMP C9H11N2O9P [cytosol] + UDP-D-glucuronate [Golgi apparatus] <=> UDP-D-glucuronate [cytosol] + UMP C9H11N2O9P [Golgi apparatus]

72. UDP-Glc Golgi transport via CMP antiport
   UDPglucose [cytosol] + UMP C9H11N2O9P [Golgi apparatus] <=> UMP C9H11N2O9P [cytosol] + UDPglucose [Golgi apparatus]
   Genes: (Slc35a3) or (Slc35b4) or (Slc35d2)

73. UDP-Xyl Golgi transport via CMP antiport
   UDP-D-xylose [cytosol] + UMP C9H11N2O9P [Golgi apparatus] <=> UMP C9H11N2O9P [cytosol] + UDP-D-xylose [Golgi apparatus]
   Genes: Slc35b4

74. UDP-GalNAc Golgi transport via CMP antiport
   UDP-N-acetyl-D-galactosamine [cytosol] + UMP C9H11N2O9P [Golgi apparatus] <=> UMP C9H11N2O9P [cytosol] + UDP-N-acetyl-D-galactosamine [Golgi apparatus]
   Genes: Slc35a2

75. UDP-GlcNAc Golgi transport via CMP antiport
   UDP-N-acetyl-D-glucosamine [cytosol] + UMP C9H11N2O9P [Golgi apparatus] <=> UMP C9H11N2O9P [cytosol] + UDP-N-acetyl-D-glucosamine [Golgi apparatus]
   Genes: Slc35d2

76. Xyl-L-Ser (protein) transport from endoplasmic reticulum to Golgi apparatus
   Xyl-L-Ser (protein) [endoplasmic reticulum] => Xyl-L-Ser (protein) [Golgi apparatus]

77. GDPFuc Golgi transport via CMP antiport
   GDP-L-fucose [cytosol] + GMP C10H12N5O8P [Golgi apparatus] <=> GMP C10H12N5O8P [cytosol] + GDP-L-fucose [Golgi apparatus]
   Genes: Slc35c1

78. GMP transport (Golgi)
   GMP C10H12N5O8P [cytosol] <=> GMP C10H12N5O8P [Golgi apparatus]

Subsystem: Transport, Golgi Apparatus